Cysteine Metabolism in Ralstonia pseudosolanacearum GMI1000
Subsystem of Draft network from ecol st, a genome-scale metabolic model of Ralstonia pseudosolanacearum GMI1000. It holds 11 reactions and 16 genes.
The model file names no subsystems; reactions are grouped by the subsystem or pathway that their identifiers have in BiGG, VMH, KEGG or MetaCyc, so a group may be only a fragment of its pathway.

1. alanyl aminopeptidase (cys-gly), EC 3.4.11.2
   Cys-Gly + H2O => L-Cysteine + Glycine  (cytosol)
   Genes: (RSc2125) or (RSc2415) or (no_ortholog)

2. Cysteine Desulfhydrase, EC 4.1.99.1
   L-Cysteine + H2O => Ammonium + Hydrogen sulfide + Pyruvate  (cytosol)
   Genes: (RSc1639) or (no_ortholog)

3. cysteine synthase
   Hydrogen sulfide + O-Acetyl-L-serine => Acetate + L-Cysteine + H+  (cytosol)
   Genes: (RSc0917) or (no_ortholog)

4. Sulfate adenyltransferase, EC 2.7.7.4
   H2O + Sulfate + ATP + GTP => Adenosine 5'-phosphosulfate + GDP + Phosphate + Diphosphate  (cytosol)
   Genes: RSc2422 and RSc2421

5. adenylyl-sulfate kinase, EC 2.7.1.25
   ATP + Adenosine 5'-phosphosulfate => ADP + H+ + 3'-Phosphoadenylyl sulfate  (cytosol)
   Genes: RSc3166

6. phosphoadenylyl-sulfate reductase (glutaredoxin), EC 1.8.4.8
   3'-Phosphoadenylyl sulfate + glutaredoxin (reduced) => 2 H+ + Adenosine 3',5'-bisphosphate + Sulfite + glutaredoxin (oxidized)  (cytosol)
   Genes: (RSc2423 and no_ortholog) or (RSc2423 and RSc0355) or (RSc2423 and RSc2904)

7. sulfite reductase (NADPH2), EC 1.8.2.2
   Sulfite + 3 NADPH + 5 H+ => 3 H2O + Hydrogen sulfide + 3 NADP+  (cytosol)
   Genes: RSc1862 and no_ortholog

8. phosphoadenylyl-sulfate reductase (thioredoxin), EC 1.8.4.8
   Reduced thioredoxin + 3'-Phosphoadenylyl sulfate => Sulfite + Adenosine 3',5'-bisphosphate + 2 H+ + Oxidized thioredoxin  (cytosol)
   Genes: (RSc2423 and no_ortholog) or (RSc2423 and RSc1188)

9. 3-mercaptopyruvate sulfurtransferase, EC 2.8.1.2
   Hydrogen cyanide + Mercaptopyruvate => H+ + Pyruvate + Thiocyanate  (cytosol)
   Genes: RSc2226

10. serine O-acetyltransferase, EC 2.3.1.30
   L-Serine + Acetyl-CoA <=> O-Acetyl-L-serine + CoA  (cytosol)
   Genes: RSp1439

11. D-cysteine desulfhydrase, EC 4.4.1.15
   D-Cysteine + H2O => Hydrogen sulfide + Pyruvate + Ammonium  (cytosol)
   Genes: RSp0646

Genes: RSc2423, no_ortholog, RSc0355, RSc2904, RSc1188, RSc0917, RSc2125, RSc2415, RSc2422, RSc2421, RSc1639, RSc3166, RSc1862, RSc2226, RSp1439, RSp0646